One subsystem of EX_glc__D_e10.0-EX_gthrd_e16.67Context_Model (extrevaro/e-merlin), a genome-scale metabolic model of Escherichia coli str. K-12 substr. MG1655: 18 reactions and 22 genes.
The model file names no subsystems; reactions are grouped by the subsystem or pathway that their identifiers have in BiGG, VMH, KEGG or MetaCyc, so a group may be only a fragment of its pathway.

1. 3-deoxy-D-arabino-heptulosonate 7-phosphate synthetase, EC 2.5.1.54
   D-Erythrose 4-phosphate + H2O + Phosphoenolpyruvate → 2-Dehydro-3-deoxy-D-arabino-heptonate 7-phosphate + Phosphate  (cytosol)
   Genes: aroG [b0754] or aroH [b1704] or aroF [b2601]

2. 3-dehydroquinate synthase, EC 4.2.3.4
   2-Dehydro-3-deoxy-D-arabino-heptonate 7-phosphate → 3-Dehydroquinate + Phosphate  (cytosol)
   Genes: aroB [b3389]

3. 3-dehydroquinate dehydratase, irreversible, EC 4.2.1.10
   3-Dehydroquinate → 3-Dehydroshikimate + H2O  (cytosol)
   Genes: aroD [b1693]

4. Shikimate dehydrogenase, EC 1.1.1.25, 1.1.1.282
   3-Dehydroshikimate + H+ + NADPH ⇌ NADP+ + Shikimate  (cytosol)
   Genes: ydiB [b1692] or aroE [b3281]

5. Shikimate kinase, EC 2.7.1.71
   ATP C10H12N5O13P3 + Shikimate → ADP C10H12N5O10P2 + H+ + Shikimate 5-phosphate  (cytosol)
   Genes: aroL [b0388] or aroK [b3390]

6. 3-phosphoshikimate 1-carboxyvinyltransferase, EC 2.5.1.19
   Phosphoenolpyruvate + Shikimate 5-phosphate ⇌ 5-O-(1-Carboxyvinyl)-3-phosphoshikimate + Phosphate  (cytosol)
   Genes: aroA [b0908]

7. Chorismate synthase, EC 4.2.3.5
   5-O-(1-Carboxyvinyl)-3-phosphoshikimate → Chorismate + Phosphate  (cytosol)
   Genes: aroC [b2329]

8. Anthranilate synthase, EC 4.1.3.27
   Chorismate + L-Glutamine → Anthranilate + L-Glutamate + H+ + Pyruvate  (cytosol)
   Genes: trpD [b1263] and trpE [b1264]

9. Acetyl-CoA:anthranilate acetyltransferase
   Acetyl-CoA + Anthranilate → N-Acetylanthranilate + CoA  (cytosol)
   Genes: nhoA [b1463]

10. Anthranilate phosphoribosyltransferase, EC 2.4.2.18
   Anthranilate + 5-Phospho-alpha-D-ribose 1-diphosphate → Diphosphate + N-(5-Phospho-D-ribosyl)anthranilate  (cytosol)
   Genes: trpD [b1263]

11. Phosphoribosylanthranilate isomerase (irreversible), EC 5.3.1.24
   N-(5-Phospho-D-ribosyl)anthranilate → 1-(2-Carboxyphenylamino)-1-deoxy-D-ribulose 5-phosphate  (cytosol)
   Genes: trpC [b1262]

12. Indole-3-glycerol-phosphate synthase, EC 4.1.1.48
   1-(2-Carboxyphenylamino)-1-deoxy-D-ribulose 5-phosphate + H+ → C'-(3-Indolyl)-glycerol 3-phosphate + CO2 + H2O  (cytosol)
   Genes: trpC [b1262]

13. Tryptophan synthase (indoleglycerol phosphate), EC 4.2.1.20
   C'-(3-Indolyl)-glycerol 3-phosphate + L-Serine → Glyceraldehyde 3-phosphate + H2O + L-Tryptophan  (cytosol)
   Genes: trpA [b1260] and trpB [b1261]

14. Phenylalanine transaminase, EC 2.6.1.1, 2.6.1.5, 2.6.1.57
   2-Oxoglutarate + L-Phenylalanine ⇌ L-Glutamate + Phenylpyruvate  (cytosol)
   Genes: aspC [b0928] or ilvE [b3770] or tyrB [b4054]

15. Tyrosine transaminase, EC 2.6.1.1, 2.6.1.5, 2.6.1.57
   2-Oxoglutarate + L-Tyrosine ⇌ 3-(4-Hydroxyphenyl)pyruvate + L-Glutamate  (cytosol)
   Genes: aspC [b0928] or tyrB [b4054]

16. Chorismate mutase, EC 5.4.99.5
   Chorismate → Prephenate  (cytosol)
   Genes: pheA [b2599] or tyrA [b2600]

17. Prephenate dehydrogenase, EC 1.3.1.12
   NAD+ + Prephenate → 3-(4-Hydroxyphenyl)pyruvate + CO2 + NADH  (cytosol)
   Genes: tyrA [b2600]

18. Prephenate dehydratase, EC 4.2.1.51, 4.2.1.91
   H+ + Prephenate → CO2 + H2O + Phenylpyruvate  (cytosol)
   Genes: pheA [b2599]

Subsystem: Tyrosine, Tryptophan, and Phenylalanine Metabolism